AGORA2 Escherichia coli O157 H7 str EC1212: Urea cycle
Organism: Escherichia coli O157 H7 str EC1212
7 reactions and 10 genes.

- Acetyl-CoA + L-glutamate → N-acetyl-L-glutamate(2-) + CoA + H+ in the cytosol. N-acetylglutamate synthase (EC 2.3.1.1), encoded by 941435.3.4140_1.peg.
- N(2)-acetyl-L-ornithine + H2O ⇌ Acetate + Ornithine in the cytosol. Acetylornithine deacetylase, reversible (EC 3.5.1.14, 3.5.1.16), encoded by 941435.3.3088.peg or 941435.3.3416.peg or 941435.3.3971.peg or 941435.3.4920_10.peg.
- Carbamoyl phosphate + Ornithine ⇌ L-citrulline + H+ + phosphate in the cytosol. ornithine carbamoyltransferase (EC 2.1.3.3), encoded by 941435.3.2035_21.peg.
- H+ + Ornithine → CO2 + Putrescine in the cytosol. Ornithine Decarboxylase (EC 4.1.1.17), encoded by ECOD_RS05560 or ECOD_RS23150.
- S-Adenosylmethioninamine + Putrescine → 5-Methylthioadenosine + H+ + Spermidine in the cytosol. Spermidine Synthase (EC 2.5.1.16), encoded by ECOD_RS16925.
- 2-acetamido-5-oxopentanoate + NADP+ + phosphate ⇌ N-acetyl-L-gamma-glutamyl phosphate(3-) + H+ + NADPH in the cytosol. N-acetyl-g-glutamyl-phosphate reductase (EC 1.2.1.38), encoded by 941435.3.2369.peg.
- L-Glutamate 5-semialdehyde → 1-Pyrroline-5-carboxylate + H2O + H+ in the cytosol. L-Glutamate 5-Semialdehyde Dehydratase (Spontaneous), no gene assigned.

Genes: 941435.3.4140_1.peg, 941435.3.3088.peg, 941435.3.3416.peg, 941435.3.3971.peg, 941435.3.4920_10.peg, 941435.3.2369.peg, 941435.3.2035_21.peg, ECOD_RS05560, ECOD_RS23150, ECOD_RS16925